SRR9274743.asm1 (Gibbons-Lab/2021_microbiome_course_data): Fatty Acid Degradation
Organism: an organism or community that the file does not name
6 reactions and 8 genes.
The model file names no subsystems; reactions are grouped by the subsystem or pathway that their identifiers have in BiGG, VMH, KEGG or MetaCyc, so a group may be only a fragment of its pathway.

1. Acyl-CoA dehydrogenase (butanoyl-CoA), EC 1.3.1.44, 1.3.1.9, 1.3.99.2
   Crotonoyl-CoA + H+ + NADH -> Butanoyl-CoA + NAD+  (cytosol)
   Genes: k141_962_35

2. Acyl-CoA dehydrogenase (hexanoyl-CoA), EC 1.3.1.44
   H+ + Trans-Hex-2-enoyl-CoA + NADH <-> Hexanoyl-CoA (n-C6:0CoA) + NAD+  (cytosol)
   Genes: k141_962_35

3. Acyl-CoA dehydrogenase (octanoyl-CoA), EC 1.3.99.3
   NAD+ + Octanoyl-CoA (n-C8:0CoA) <-> H+ + NADH + Trans-Oct-2-enoyl-CoA  (cytosol)
   Genes: k141_962_35

4. Fatty acid  CoA ligase  tetradecanoate
   ATP + CoA + Tetradecanoate (n-C14:0) -> AMP + Diphosphate + Tetradecanoyl-CoA (n-C14:0CoA)  (cytosol)
   Genes: k141_1192_32 or k141_1259_25 or k141_1362_41 or k141_14_30 or k141_1828_9 or k141_594_39

5. Acyl-CoA dehydrogenase (tetradecanoyl-CoA), EC 1.3.99.3
   NAD+ + Tetradecanoyl-CoA (n-C14:0CoA) <-> H+ + NADH + Trans-Tetradec-2-enoyl-CoA  (cytosol)
   Genes: k141_962_35

6. HBCH
   (S)-3-Hydroxybutanoyl-CoA + 4 H+ -> Crotonyl-CoA + H2O  (cytosol)
   Genes: k141_411_36